AGORA2 Salmonella enterica subsp houtenae str ATCC BAA 1581, a genome-scale metabolic model of Salmonella enterica subsp houtenae str ATCC BAA 1581: subsystems with one or two reactions

1. Salicylate hydroxylase (EC 1.14.13.1)
   1-Hydroxy-2-naphthoate + 2 H+ + NADH + O2 → 1,2-Naphthalenediol + CO2 + H2O + NAD+  (cytosol)
   Genes: WP_000150109.1
2. salicylate,NADH:oxygen oxidoreductase (1-hydroxylating, decarboxylating), EC 1.14.13.1
   H+ + NADH + O2 + Salicylic acid, o-Hydroxybenzoic acid → Catechol + CO2 + H2O + NAD+  (cytosol)
   Genes: WP_000150109.1
Subsystem: Polycyclic aromatic hydrocarbon degradation

1. 2-chloro-2,5-dihydro-5-oxofuran-2-acetate lyase (decyclizing)
   2-Chloro-cis,cis-muconate + H+ ⇌ Hydrochloric Acid + trans-4-Carboxymethylenebut-2-en-4-olide  (cytosol)
   Genes: WP_001235885.1
2. (2R)-2-chloro-2,5-dihydro-5-oxofuran-2-acetate lyase (ring-opening)
   2-Chloro-2,5-dihydro-5-oxofuran-2-acetate ⇌ 3-Chloro-cis,cis-muconate + H+  (cytosol)
   Genes: WP_001235885.1
Subsystem: Chlorocyclohexane and chlorobenzene degradation

1. 2-Methylbenzaldehyde: NADP+ Oxidoreductase
   2-Methylbenzaldehyde + H2O + NADP+ ⇌ 2-Methylbenzoic acid + 2 H+ + NADPH  (cytosol)
   Genes: WP_000218336.1
Subsystem: Xylene degradation

1. 3-Hydroxypropionyl-CoA hydro-lyase
   3-hydroxypropanoyl-CoA(4-) ⇌ H2O + acryloyl-CoA(4-)  (cytosol)
   Genes: (SEHO0A_RS18100 or SEHO0A_RS24765) or (WP_001069117.1 or SEHO0A_RS15385)
Subsystem: Carbon fixation pathways in prokaryotes

1. 8-[(1R,2R)-3-oxo-2-{(Z)-pent-2-enyl}cyclopentyl]octanoate:NADP+ 4-oxidoreductase
   8-[(1R,2R)-3-Oxo-2-{(Z)-pent-2-enyl}cyclopentyl]octanoate + NADP+ ⇌ 9(S),13(S)-12-Oxo-PDA + H+ + NADPH  (cytosol)
   Genes: WP_000812961.1
Subsystem: alpha-Linolenic acid metabolism

1. 2-Aminobut-2-enoate aminohydrolase (spontaneous)
   2-Aminobut-2-enoate + H2O ⇌ 2-Oxobutanoate + Ammonium  (cytosol)
   Genes: SEHO0A_RS15970
Subsystem: Glycine, serine and threonine metabolism

1. Acyl-CoA:1-O-alk-1-enyl-glycero-3-phosphocholine 2-O-acyltransferase
   Acyl coenzyme A + 1-Alkenylglycerophosphocholine ⇌ Choline plasmalogen + CoA + H+  (cytosol)
   Genes: WP_001213796.1
Subsystem: Ether lipid metabolism

1. biuret amidohydrolase
   Biuret + H2O ⇌ Allophanate + Ammonium  (cytosol)
   Genes: SEHO0A_RS22275 or WP_000114987.1
2. Biuret amidohydrolase
   Biuret + H2O + H+ ⇌ CO2 + Ammonium + Urea  (cytosol)
   Genes: SEHO0A_RS22275 or WP_000114987.1
Subsystem: Atrazine degradation

1. Benzamide diffusion extracellular to periplasm
   Benzamide [extracellular space] ⇌ Benzamide [periplasm]
Subsystem: Transport, extracellular

1. 1,2-dihydrodihydroxybenzoate dehydrogenase, EC 1.3.1.25
   cis-1,2-dihydroxycyclohexa-3,5-diene-1-carboxylate + NAD+ → Catechol + CO2 + H+ + NADH  (cytosol)
   Genes: WP_001117723.1
2. 4-carboxymuconolactone decarboxylase, EC 4.1.1.44
   2-Carboxy-2,5-dihydro-5-oxofuran-2-acetate + H+ → 5-Oxo-4,5-dihydrofuran-2-acetate + CO2  (cytosol)
   Genes: SEHO0A_RS14280
Subsystem: Benzoate degradation

1. (3S)-citryl-CoA oxaloacetate-lyase (acetyl-CoA-forming)
   (3S)-Citryl-CoA ⇌ Acetyl-CoA + H+ + Oxaloacetate  (cytosol)
   Genes: SEHO0A_RS11910 or WP_000273623.1
Subsystem: C5-branched dibasic acid metabolism

1. Cytochrome c peroxidase, EC 1.11.1.5
   2 Ferrocytochrome C + Hydrogen peroxide + 2 H+ → 2 Ferricytochrome c + 2 H2O  (cytosol)
   Genes: WP_000724464.1
2. Inorganic Diphosphatase, EC 3.6.1.1
   H2O + Diphosphate → H+ + 2 phosphate  (cytosol)
   Genes: (WP_000055082.1 or SEHO0A_RS26760) or WP_001231947.1
Subsystem: Oxidative phosphorylation

1. isochorismatase, EC 3.3.2.1
   H2O + Isochorismate → 2,3-Dihydro-2,3-dihydroxybenzoate + Pyruvate  (cytosol)
   Genes: SEHO0A_RS09490 or WP_001007173.1
2. 2,3-dihydro-2,3-dihydroxybenzoate dehydrogenase, EC 1.3.1.28
   2,3-Dihydro-2,3-dihydroxybenzoate + NAD+ ⇌ 2,3-Dihydroxybenzoate + H+ + NADH  (cytosol)
   Genes: SEHO0A_RS09495
Subsystem: Biosynthesis of siderophore group nonribosomal peptides

1. 2,3-Dimethylmalate pyruvate-lyase
   2,3-Dimethylmalate ⇌ Propionate + Pyruvate  (cytosol)
   Genes: WP_000640011.1
Subsystem: Nicotine degradation

1. NADH:trimethylamine-N-oxide oxidoreductase, irreversible
   FAD + H2O + trimethylamine → FADH2 + H+ + Trimethylamine N-oxide  (cytosol)
   Genes: SEHO0A_RS17080 or SEHO0A_RS23945
2. NADH:trimethylamine-N-oxide oxidorductase, irreversible
   2 H+ + NADH + Trimethylamine N-oxide → H2O + NAD+ + trimethylamine  (cytosol)
   Genes: SEHO0A_RS17080 or SEHO0A_RS23945
Subsystem: Primary amine metabolism

1. glutamyl-tRNA reductase, EC 1.2.1.70
   L-Glutamyl-tRNA(Glu) + H+ + NADPH → L-Glutamate 1-semialdehyde + NADP+ + tRNA (Glu)  (cytosol)
   Genes: WP_000173209.1 or SEHO0A_RS14795
2. Glutamyl-tRNA synthetase, EC 6.1.1.17
   ATP + L-glutamate + tRNA (Glu) → AMP + L-Glutamyl-tRNA(Glu) + Diphosphate  (cytosol)
   Genes: SEHO0A_RS18255 or SEHO0A_RS11345
Subsystem: tRNA Charging

1. Glutathione Peroxidase, EC 1.11.1.9
   5(S)-HPETE(1-) + 2 Reduced glutathione → 5(S)-HETE + Oxidized glutathione + H2O  (cytosol)
   Genes: SEHO0A_RS12630 or WP_001181561.1
Subsystem: Arachidonic acid metabolism

1. [Protein]-L-serine epimerase
   Protein serine ⇌ [Protein]-D-serine  (cytosol)
   Genes: WP_000201810.1 or SEHO0A_RS06580
2. ATP:protein-L-histidine N(pi)-phosphotransferase
   ATP + Protein histidine → ADP + H+ + Protein N-pros-phosphohistidine  (cytosol)
   Genes: SEHO0A_RS21590 or SEHO0A_RS17860 or WP_000095690.1
Subsystem: Histone phosphorylation

1. cis-2-Methyl-5-isopropylhexa-2,5-dienal dehydrogenase
   cis-2-Methyl-5-isopropylhexa-2,5-dienal + H2O + NAD+ ⇌ cis-2-Methyl-5-isopropylhexa-2,5-dienoic acid + 2 H+ + NADH  (cytosol)
   Genes: WP_001289141.1 or WP_001664665.1 or SEHO0A_RS22840
2. trans-2-Methyl-5-isopropylhexa-2,5-dienal dehydrogenase
   H2O + NAD+ + trans-2-Methyl-5-isopropylhexa-2,5-dienal ⇌ 2 H+ + NADH + trans-2-Methyl-5-isopropylhexa-2,5-dienoic acid  (cytosol)
   Genes: WP_001289141.1 or WP_001664665.1 or SEHO0A_RS22840
Subsystem: Limonene and pinene degradation

1. Ornithine racemase
   Ornithine ⇌ D-ornithinium(1+)  (cytosol)
   Genes: SEHO0A_RS18100 or SEHO0A_RS24765
Subsystem: D-Arginine and D-ornithine metabolism

1. (Z)-phenylacetaldehyde-oxime hydro-lyase
   (Z)-Phenylacetaldehyde oxime ⇌ Benzyl cyanide + H2O  (cytosol)
   Genes: SEHO0A_RS25905 or WP_000197913.1 or SEHO0A_RS14985 or WP_001147306.1
Subsystem: Cyanoamino acid metabolism

1. (R)-Pantetheine Amidohydrolase, EC 3.5.1.92
   H2O + pantetheine → cysteaminium + (R)-Pantothenate  (cytosol)
   Genes: WP_000368444.1 or SEHO0A_RS12480
2. ATP:Pantothenate 4-Phosphotransferase, EC 2.7.1.33
   N-[(R)-pantothenoyl]-L-cysteinate + ATP ⇌ N-((R)-4-Phosphopantothenoyl)-L-cysteine + ADP + H+  (cytosol)
   Genes: SEHO0A_RS25520
Subsystem: CoA catabolism

1. RE1944, EC 2.3.1.65
   ATP + Lipoate ⇌ lipoyl-AMP(1-) + Diphosphate  (cytosol)
   Genes: SEHO0A_RS27515 or SEHO0A_RS27510
Subsystem: Lipoate metabolism

1. RE3270C
   H2O + 1-phosphatidyl-1D-myo-inositol 3-phosphate(3-) ⇌ 1-phosphatidyl-1D-myo-inositol(1-) + phosphate  (cytosol)
   Genes: WP_000106849.1
Subsystem: Phosphatidylinositol phosphate metabolism

1. Sedoheptulose 1,7-bisphosphate 1-phosphohydrolase
   H2O + Sedoheptulose 1,7-bisphosphate → phosphate + Sedoheptulose 7-phosphate  (cytosol)
   Genes: SEHO0A_RS16470
Subsystem: Carbon fixation in photosynthetic organisms

1. S-Adenosyl-L-methionine:unsaturated-phospholipid methyltransferase
   S-Adenosyl-L-methionine + Phospholipid olefinic fatty acid ⇌ S-Adenosyl-L-homocysteine + H+ + Phospholipid methylene fatty acid  (cytosol)
   Genes: WP_001664226.1 or SEHO0A_RS24710
Subsystem: Isoquinoline alkaloid biosynthesis

1. Alcohol Dehydrogenase Bile Acid Biosynthesis
   NAD+ + 5beta-cholestane-3alpha,7alpha,26-triol ⇌ H+ + NADH + 3alpha,7alpha-dihydroxy-5beta-cholestan-26-al  (cytosol)
   Genes: WP_000152573.1 or WP_000864937.1 or WP_000646535.1 or SEHO0A_RS14660 or SEHO0A_RS23400 or SEHO0A_RS13660 or SEHO0A_RS27025
Subsystem: Bile acid synthesis